1321939.6 (emmamglass/PATHGENN): Biotin metabolism
Organism: Helicobacter pylori UM037
6 reactions and 5 genes.
The model file names no subsystems; reactions are grouped by the subsystem or pathway that their identifiers have in BiGG, VMH, KEGG or MetaCyc, so a group may be only a fragment of its pathway.
Identifiers like hpyi:K750_05275 are KEGG genes, often of other species, which seem to stand in for this genome's matching genes.

1. 6-Carboxyhexanoyl-Coa:L-Alanine C-Carboxyhexanoyltransferase (Decarboxylating), EC 2.3.1.47
   Pimeloyl-CoA + L-Alanine + H+ <=> 8-Amino-7-oxononanoate + CoA + CO2  (cytosol)
   Genes: hpyi:K750_05275

2. 7,8-diaminonanoate transaminase, EC 2.6.1.62
   S-Adenosyl-L-methionine + 8-Amino-7-oxononanoate <=> S-Adenosyl-4-methylthio-2-oxobutanoate + 7-8-Diaminononanoate  (cytosol)
   Genes: hpyi:K750_06685

3. 7,8-Diaminononanoate:carbon-dioxide cyclo-ligase, EC 6.3.3.3
   7-8-Diaminononanoate + ATP + CO2 => Dethiobiotin + ADP + Phosphate + 3 H+  (cytosol)
   Genes: hpyi:K750_00040

4. Biotin:CoA ligase (AMP-forming), EC 6.2.1.11, 6.3.4.10, 6.3.4.11
   BIOT + ATP => Biotinyl-5-AMP + PPi  (cytosol)
   Genes: hpyi:K750_02745

5. Biotinyl-5'-AMP:apo-[carboxylase] ligase (AMP-forming), EC 6.3.4.10, 6.3.4.11, 6.3.4.15
   Apo-[carboxylase] + Biotinyl-5-AMP <=> AMP + 2 H+ + Holo-[carboxylase]  (cytosol)
   Genes: hpyi:K750_02745

6. S-Adenosyl-L-Methionine:Malonyl-Coa O-Methyltransferase, EC 2.1.1.197
   S-Adenosyl-L-methionine + Malonyl-CoA <=> Malonyl-CoA methyl ester + S-Adenosyl-homocysteine  (cytosol)
   Genes: hpyi:K750_02170

Genes: hpyi:K750_05275, hpyi:K750_02745, hpyi:K750_02170, hpyi:K750_00040, hpyi:K750_06685